lipid remodeling, cold stress in an organism or community that the file does not name (part 3 of 3)
Subsystem of Model Exported from COBRA Toolbox (emilpaulitz/PCM), a genome-scale metabolic model of an organism or community that the file does not name. It holds 306 reactions and 2 genes.

207. phytyl ester synthase, EC 2.3.1.-
   [FA0705] CoA 16:3(7Z,10Z,13Z) [(7Z,10Z,13Z)-Hexadecatrienoyl-CoA] [chloroplastMembrane] + [GL0201] DG(18:1(9Z)/16:2(7Z,10Z)), prokaryotic [chloroplastMembrane] => Coenzyme A [chloroplast] + [GL0301] TG(16:2(7Z,10Z)_16:3(7Z,10Z,13Z)_18:1(9Z)) [plastoglobuli]
   Genes: ATKyr_1_1G49980

208. phytyl ester synthase, EC 2.3.1.-
   [FA0705] CoA 16:3(7Z,10Z,13Z) [(7Z,10Z,13Z)-Hexadecatrienoyl-CoA] [chloroplastMembrane] + [GL0201] DG(18:1(9Z)/16:2(7Z,10Z)), prokaryotic [chloroplastMembrane] => Coenzyme A [chloroplast] + [GL0301] TG(16:2(7Z,10Z)_16:3(7Z,10Z,13Z)_18:1(9Z)) [plastoglobuli]
   Genes: ATKyr_1_3G35970

209. phytyl ester synthase, EC 2.3.1.-
   [FA0705] CoA 16:3(7Z,10Z,13Z) [(7Z,10Z,13Z)-Hexadecatrienoyl-CoA] [chloroplastMembrane] + [GL0201] DG(18:2(9Z,12Z)/16:1(7Z)), prokaryotic [chloroplastMembrane] => Coenzyme A [chloroplast] + [GL0301] TG(16:1(7Z)_16:3(7Z,10Z,13Z)_18:2(9Z,12Z)) [plastoglobuli]
   Genes: ATKyr_1_1G49980

210. phytyl ester synthase, EC 2.3.1.-
   [FA0705] CoA 16:3(7Z,10Z,13Z) [(7Z,10Z,13Z)-Hexadecatrienoyl-CoA] [chloroplastMembrane] + [GL0201] DG(18:2(9Z,12Z)/16:1(7Z)), prokaryotic [chloroplastMembrane] => Coenzyme A [chloroplast] + [GL0301] TG(16:1(7Z)_16:3(7Z,10Z,13Z)_18:2(9Z,12Z)) [plastoglobuli]
   Genes: ATKyr_1_3G35970

211. phytyl ester synthase, EC 2.3.1.-
   [FA0705] CoA 16:3(7Z,10Z,13Z) [(7Z,10Z,13Z)-Hexadecatrienoyl-CoA] [chloroplastMembrane] + [GL0201] DG(18:2(9Z,12Z)/16:2(7Z,10Z)), prokaryotic [chloroplastMembrane] => Coenzyme A [chloroplast] + [GL0301] TG(16:2(7Z,10Z)_16:3(7Z,10Z,13Z)_18:2(9Z,12Z)) [plastoglobuli]
   Genes: ATKyr_1_1G49980

212. phytyl ester synthase, EC 2.3.1.-
   [FA0705] CoA 16:3(7Z,10Z,13Z) [(7Z,10Z,13Z)-Hexadecatrienoyl-CoA] [chloroplastMembrane] + [GL0201] DG(18:2(9Z,12Z)/16:2(7Z,10Z)), prokaryotic [chloroplastMembrane] => Coenzyme A [chloroplast] + [GL0301] TG(16:2(7Z,10Z)_16:3(7Z,10Z,13Z)_18:2(9Z,12Z)) [plastoglobuli]
   Genes: ATKyr_1_3G35970

213. phytyl ester synthase, EC 2.3.1.-
   [FA0705] CoA 16:3(7Z,10Z,13Z) [(7Z,10Z,13Z)-Hexadecatrienoyl-CoA] [chloroplastMembrane] + [GL0201] DG(18:2(9Z,12Z)/16:3(7Z,10Z,13Z)), prokaryotic [chloroplastMembrane] => Coenzyme A [chloroplast] + [GL0301] TG(18:2(9Z,12Z)/16:3(7Z,10Z,13Z)/16:3(7Z,10Z,13Z)) [plastoglobuli]
   Genes: ATKyr_1_1G49980

214. phytyl ester synthase, EC 2.3.1.-
   [FA0705] CoA 16:3(7Z,10Z,13Z) [(7Z,10Z,13Z)-Hexadecatrienoyl-CoA] [chloroplastMembrane] + [GL0201] DG(18:2(9Z,12Z)/16:3(7Z,10Z,13Z)), prokaryotic [chloroplastMembrane] => Coenzyme A [chloroplast] + [GL0301] TG(18:2(9Z,12Z)/16:3(7Z,10Z,13Z)/16:3(7Z,10Z,13Z)) [plastoglobuli]
   Genes: ATKyr_1_3G35970

215. phytyl ester synthase, EC 2.3.1.-
   [FA0705] CoA 16:3(7Z,10Z,13Z) [(7Z,10Z,13Z)-Hexadecatrienoyl-CoA] [chloroplastMembrane] + [GL0201] DG(18:3(9Z,12Z,15Z)/16:2(7Z,10Z)), prokaryotic [chloroplastMembrane] => Coenzyme A [chloroplast] + [GL0301] TG(16:2(7Z,10Z)_16:3(7Z,10Z,13Z)_18:3(9Z,12Z,15Z)) [plastoglobuli]
   Genes: ATKyr_1_1G49980

216. phytyl ester synthase, EC 2.3.1.-
   [FA0705] CoA 16:3(7Z,10Z,13Z) [(7Z,10Z,13Z)-Hexadecatrienoyl-CoA] [chloroplastMembrane] + [GL0201] DG(18:3(9Z,12Z,15Z)/16:2(7Z,10Z)), prokaryotic [chloroplastMembrane] => Coenzyme A [chloroplast] + [GL0301] TG(16:2(7Z,10Z)_16:3(7Z,10Z,13Z)_18:3(9Z,12Z,15Z)) [plastoglobuli]
   Genes: ATKyr_1_3G35970

217. phytyl ester synthase, EC 2.3.1.-
   [FA0705] CoA 16:3(7Z,10Z,13Z) [(7Z,10Z,13Z)-Hexadecatrienoyl-CoA] [chloroplastMembrane] + [GL0201] DG(18:3(9Z,12Z,15Z)/16:3(7Z,10Z,13Z)), prokaryotic [chloroplastMembrane] => Coenzyme A [chloroplast] + [GL0301] TG(18:3(9Z,12Z,15Z)/16:3(7Z,10Z,13Z)/16:3(7Z,10Z,13Z)) [plastoglobuli]
   Genes: ATKyr_1_1G49980

218. phytyl ester synthase, EC 2.3.1.-
   [FA0705] CoA 16:3(7Z,10Z,13Z) [(7Z,10Z,13Z)-Hexadecatrienoyl-CoA] [chloroplastMembrane] + [GL0201] DG(18:3(9Z,12Z,15Z)/16:3(7Z,10Z,13Z)), prokaryotic [chloroplastMembrane] => Coenzyme A [chloroplast] + [GL0301] TG(18:3(9Z,12Z,15Z)/16:3(7Z,10Z,13Z)/16:3(7Z,10Z,13Z)) [plastoglobuli]
   Genes: ATKyr_1_3G35970

219. phytyl ester synthase, EC 2.3.1.-
   [FA0705] CoA 16:3(7Z,10Z,13Z) [(7Z,10Z,13Z)-Hexadecatrienoyl-CoA] [chloroplastMembrane] + [GL0201] DG(18:1(9Z)_18:2(9Z,12Z)) [chloroplastMembrane] => Coenzyme A [chloroplast] + [GL0301] TG(16:3(7Z,10Z,13Z)_18:1(9Z)_18:2(9Z,12Z)) [plastoglobuli]
   Genes: ATKyr_1_1G49980

220. phytyl ester synthase, EC 2.3.1.-
   [FA0705] CoA 16:3(7Z,10Z,13Z) [(7Z,10Z,13Z)-Hexadecatrienoyl-CoA] [chloroplastMembrane] + [GL0201] DG(18:1(9Z)_18:2(9Z,12Z)) [chloroplastMembrane] => Coenzyme A [chloroplast] + [GL0301] TG(16:3(7Z,10Z,13Z)_18:1(9Z)_18:2(9Z,12Z)) [plastoglobuli]
   Genes: ATKyr_1_3G35970

221. phytyl ester synthase, EC 2.3.1.-
   [FA0705] CoA 16:3(7Z,10Z,13Z) [(7Z,10Z,13Z)-Hexadecatrienoyl-CoA] [chloroplastMembrane] + [GL0201] DG(18:2(9Z,12Z)/18:2(9Z,12Z)) [chloroplastMembrane] => Coenzyme A [chloroplast] + [GL0301] TG(16:3(7Z,10Z,13Z)_18:2(9Z,12Z)_18:2(9Z,12Z)) [plastoglobuli]
   Genes: ATKyr_1_1G49980

222. phytyl ester synthase, EC 2.3.1.-
   [FA0705] CoA 16:3(7Z,10Z,13Z) [(7Z,10Z,13Z)-Hexadecatrienoyl-CoA] [chloroplastMembrane] + [GL0201] DG(18:2(9Z,12Z)/18:2(9Z,12Z)) [chloroplastMembrane] => Coenzyme A [chloroplast] + [GL0301] TG(16:3(7Z,10Z,13Z)_18:2(9Z,12Z)_18:2(9Z,12Z)) [plastoglobuli]
   Genes: ATKyr_1_3G35970

223. phytyl ester synthase, EC 2.3.1.-
   [FA0705] CoA 16:3(7Z,10Z,13Z) [(7Z,10Z,13Z)-Hexadecatrienoyl-CoA] [chloroplastMembrane] + [GL0201] DG(18:3(9Z,12Z,15Z)/18:3(9Z,12Z,15Z)) [chloroplastMembrane] => Coenzyme A [chloroplast] + [GL0301] TG(16:3(7Z,10Z,13Z)_18:3(9Z,12Z,15Z)_18:3(9Z,12Z,15Z)) [plastoglobuli]
   Genes: ATKyr_1_1G49980

224. phytyl ester synthase, EC 2.3.1.-
   [FA0705] CoA 16:3(7Z,10Z,13Z) [(7Z,10Z,13Z)-Hexadecatrienoyl-CoA] [chloroplastMembrane] + [GL0201] DG(18:3(9Z,12Z,15Z)/18:3(9Z,12Z,15Z)) [chloroplastMembrane] => Coenzyme A [chloroplast] + [GL0301] TG(16:3(7Z,10Z,13Z)_18:3(9Z,12Z,15Z)_18:3(9Z,12Z,15Z)) [plastoglobuli]
   Genes: ATKyr_1_3G35970

225. phytyl ester synthase, EC 2.3.1.-
   [FA0706] 18:0-acp [Stearoyl-(acyl-carrier-protein)] [chloroplast] + [GL0201] DG(16:0/16:0) [chloroplastMembrane] => holo-[acyl-carrier-protein] [chloroplast] + [GL0301] TG(16:0/16:0/18:0) [plastoglobuli]
   Genes: ATKyr_1_1G49980

226. phytyl ester synthase, EC 2.3.1.-
   [FA0706] 18:0-acp [Stearoyl-(acyl-carrier-protein)] [chloroplast] + [GL0201] DG(16:0/16:0) [chloroplastMembrane] => holo-[acyl-carrier-protein] [chloroplast] + [GL0301] TG(16:0/16:0/18:0) [plastoglobuli]
   Genes: ATKyr_1_3G35970

227. phytyl ester synthase, EC 2.3.1.-
   [FA0706] 18:0-acp [Stearoyl-(acyl-carrier-protein)] [chloroplast] + [GL0201] DG(16:1(7Z)_16:0) [chloroplastMembrane] => holo-[acyl-carrier-protein] [chloroplast] + [GL0301] TG(16:1(7Z)/16:0/18:0) [plastoglobuli]
   Genes: ATKyr_1_1G49980

228. phytyl ester synthase, EC 2.3.1.-
   [FA0706] 18:0-acp [Stearoyl-(acyl-carrier-protein)] [chloroplast] + [GL0201] DG(16:1(7Z)_16:0) [chloroplastMembrane] => holo-[acyl-carrier-protein] [chloroplast] + [GL0301] TG(16:1(7Z)/16:0/18:0) [plastoglobuli]
   Genes: ATKyr_1_3G35970

229. phytyl ester synthase, EC 2.3.1.-
   [FA0706] 18:0-acp [Stearoyl-(acyl-carrier-protein)] [chloroplast] + [GL0201] DG(16:1(7Z)/16:1(7Z)) [chloroplastMembrane] => holo-[acyl-carrier-protein] [chloroplast] + [GL0301] TG(16:1(7Z)/16:1(7Z)/18:0) [plastoglobuli]
   Genes: ATKyr_1_1G49980

230. phytyl ester synthase, EC 2.3.1.-
   [FA0706] 18:0-acp [Stearoyl-(acyl-carrier-protein)] [chloroplast] + [GL0201] DG(16:1(7Z)/16:1(7Z)) [chloroplastMembrane] => holo-[acyl-carrier-protein] [chloroplast] + [GL0301] TG(16:1(7Z)/16:1(7Z)/18:0) [plastoglobuli]
   Genes: ATKyr_1_3G35970

231. phytyl ester synthase, EC 2.3.1.-
   [FA0706] 16:0-acp [Hexadecanoyl-[acyl-carrier-protein]] [chloroplast] + [GL0201] DG(18:1(9Z)/16:0), prokaryotic [chloroplastMembrane] => holo-[acyl-carrier-protein] [chloroplast] + [GL0301] TG(16:0_16:0_18:1(9Z)) [plastoglobuli]
   Genes: ATKyr_1_1G49980

232. phytyl ester synthase, EC 2.3.1.-
   [FA0706] 16:0-acp [Hexadecanoyl-[acyl-carrier-protein]] [chloroplast] + [GL0201] DG(18:1(9Z)/16:0), prokaryotic [chloroplastMembrane] => holo-[acyl-carrier-protein] [chloroplast] + [GL0301] TG(16:0_16:0_18:1(9Z)) [plastoglobuli]
   Genes: ATKyr_1_3G35970

233. phytyl ester synthase, EC 2.3.1.-
   [FA0706] 18:0-acp [Stearoyl-(acyl-carrier-protein)] [chloroplast] + [GL0201] DG(16:1(7Z)_16:2(7Z,10Z)) [chloroplastMembrane] => holo-[acyl-carrier-protein] [chloroplast] + [GL0301] TG(16:1(7Z)/16:2(7Z,10Z)/18:0) [plastoglobuli]
   Genes: ATKyr_1_1G49980

234. phytyl ester synthase, EC 2.3.1.-
   [FA0706] 18:0-acp [Stearoyl-(acyl-carrier-protein)] [chloroplast] + [GL0201] DG(16:1(7Z)_16:2(7Z,10Z)) [chloroplastMembrane] => holo-[acyl-carrier-protein] [chloroplast] + [GL0301] TG(16:1(7Z)/16:2(7Z,10Z)/18:0) [plastoglobuli]
   Genes: ATKyr_1_3G35970

235. phytyl ester synthase, EC 2.3.1.-
   [FA0706] 18:0-acp [Stearoyl-(acyl-carrier-protein)] [chloroplast] + [GL0201] DG(16:2(7Z,10Z)/16:2(7Z,10Z)) [chloroplastMembrane] => holo-[acyl-carrier-protein] [chloroplast] + [GL0301] TG(16:2(7Z,10Z)/16:2(7Z,10Z)/18:0) [plastoglobuli]
   Genes: ATKyr_1_1G49980

236. phytyl ester synthase, EC 2.3.1.-
   [FA0706] 18:0-acp [Stearoyl-(acyl-carrier-protein)] [chloroplast] + [GL0201] DG(16:2(7Z,10Z)/16:2(7Z,10Z)) [chloroplastMembrane] => holo-[acyl-carrier-protein] [chloroplast] + [GL0301] TG(16:2(7Z,10Z)/16:2(7Z,10Z)/18:0) [plastoglobuli]
   Genes: ATKyr_1_3G35970

237. phytyl ester synthase, EC 2.3.1.-
   [FA0706] 18:0-acp [Stearoyl-(acyl-carrier-protein)] [chloroplast] + [GL0201] DG(18:1(9Z)/16:0), prokaryotic [chloroplastMembrane] => holo-[acyl-carrier-protein] [chloroplast] + [GL0301] TG(18:1(9Z)/16:0/18:0) [plastoglobuli]
   Genes: ATKyr_1_1G49980

238. phytyl ester synthase, EC 2.3.1.-
   [FA0706] 18:0-acp [Stearoyl-(acyl-carrier-protein)] [chloroplast] + [GL0201] DG(18:1(9Z)/16:0), prokaryotic [chloroplastMembrane] => holo-[acyl-carrier-protein] [chloroplast] + [GL0301] TG(18:1(9Z)/16:0/18:0) [plastoglobuli]
   Genes: ATKyr_1_3G35970

239. phytyl ester synthase, EC 2.3.1.-
   [FA0706] 18:0-acp [Stearoyl-(acyl-carrier-protein)] [chloroplast] + [GL0201] DG(18:1(9Z)/16:1(7Z)), prokaryotic [chloroplastMembrane] => holo-[acyl-carrier-protein] [chloroplast] + [GL0301] TG(18:1(9Z)/16:1(7Z)/18:0) [plastoglobuli]
   Genes: ATKyr_1_1G49980

240. phytyl ester synthase, EC 2.3.1.-
   [FA0706] 18:0-acp [Stearoyl-(acyl-carrier-protein)] [chloroplast] + [GL0201] DG(18:1(9Z)/16:1(7Z)), prokaryotic [chloroplastMembrane] => holo-[acyl-carrier-protein] [chloroplast] + [GL0301] TG(18:1(9Z)/16:1(7Z)/18:0) [plastoglobuli]
   Genes: ATKyr_1_3G35970

241. phytyl ester synthase, EC 2.3.1.-
   [FA0706] 18:0-acp [Stearoyl-(acyl-carrier-protein)] [chloroplast] + [GL0201] DG(16:0/18:3(9Z,12Z,15Z)), eukaryotic [chloroplastMembrane] => holo-[acyl-carrier-protein] [chloroplast] + [GL0301] TG(16:0/18:3(9Z,12Z,15Z)/18:0) [plastoglobuli]
   Genes: ATKyr_1_1G49980

242. phytyl ester synthase, EC 2.3.1.-
   [FA0706] 18:0-acp [Stearoyl-(acyl-carrier-protein)] [chloroplast] + [GL0201] DG(16:0/18:3(9Z,12Z,15Z)), eukaryotic [chloroplastMembrane] => holo-[acyl-carrier-protein] [chloroplast] + [GL0301] TG(16:0/18:3(9Z,12Z,15Z)/18:0) [plastoglobuli]
   Genes: ATKyr_1_3G35970

243. phytyl ester synthase, EC 2.3.1.-
   [FA0706] 18:0-acp [Stearoyl-(acyl-carrier-protein)] [chloroplast] + [GL0201] DG(18:1(9Z)/16:2(7Z,10Z)), prokaryotic [chloroplastMembrane] => holo-[acyl-carrier-protein] [chloroplast] + [GL0301] TG(18:1(9Z)/16:2(7Z,10Z)/18:0) [plastoglobuli]
   Genes: ATKyr_1_1G49980

244. phytyl ester synthase, EC 2.3.1.-
   [FA0706] 18:0-acp [Stearoyl-(acyl-carrier-protein)] [chloroplast] + [GL0201] DG(18:1(9Z)/16:2(7Z,10Z)), prokaryotic [chloroplastMembrane] => holo-[acyl-carrier-protein] [chloroplast] + [GL0301] TG(18:1(9Z)/16:2(7Z,10Z)/18:0) [plastoglobuli]
   Genes: ATKyr_1_3G35970

245. phytyl ester synthase, EC 2.3.1.-
   [FA0706] 18:0-acp [Stearoyl-(acyl-carrier-protein)] [chloroplast] + [GL0201] DG(18:2(9Z,12Z)/16:1(7Z)), prokaryotic [chloroplastMembrane] => holo-[acyl-carrier-protein] [chloroplast] + [GL0301] TG(18:2(9Z,12Z)/16:1(7Z)/18:0) [plastoglobuli]
   Genes: ATKyr_1_1G49980

246. phytyl ester synthase, EC 2.3.1.-
   [FA0706] 18:0-acp [Stearoyl-(acyl-carrier-protein)] [chloroplast] + [GL0201] DG(18:2(9Z,12Z)/16:1(7Z)), prokaryotic [chloroplastMembrane] => holo-[acyl-carrier-protein] [chloroplast] + [GL0301] TG(18:2(9Z,12Z)/16:1(7Z)/18:0) [plastoglobuli]
   Genes: ATKyr_1_3G35970

247. phytyl ester synthase, EC 2.3.1.-
   [FA0706] 18:0-acp [Stearoyl-(acyl-carrier-protein)] [chloroplast] + [GL0201] DG(18:2(9Z,12Z)/16:2(7Z,10Z)), prokaryotic [chloroplastMembrane] => holo-[acyl-carrier-protein] [chloroplast] + [GL0301] TG(18:2(9Z,12Z)/16:2(7Z,10Z)/18:0) [plastoglobuli]
   Genes: ATKyr_1_1G49980

248. phytyl ester synthase, EC 2.3.1.-
   [FA0706] 18:0-acp [Stearoyl-(acyl-carrier-protein)] [chloroplast] + [GL0201] DG(18:2(9Z,12Z)/16:2(7Z,10Z)), prokaryotic [chloroplastMembrane] => holo-[acyl-carrier-protein] [chloroplast] + [GL0301] TG(18:2(9Z,12Z)/16:2(7Z,10Z)/18:0) [plastoglobuli]
   Genes: ATKyr_1_3G35970

249. phytyl ester synthase, EC 2.3.1.-
   [FA0706] 18:0-acp [Stearoyl-(acyl-carrier-protein)] [chloroplast] + [GL0201] DG(18:2(9Z,12Z)/16:3(7Z,10Z,13Z)), prokaryotic [chloroplastMembrane] => holo-[acyl-carrier-protein] [chloroplast] + [GL0301] TG(18:2(9Z,12Z)/16:3(7Z,10Z,13Z)/18:0) [plastoglobuli]
   Genes: ATKyr_1_1G49980

250. phytyl ester synthase, EC 2.3.1.-
   [FA0706] 18:0-acp [Stearoyl-(acyl-carrier-protein)] [chloroplast] + [GL0201] DG(18:2(9Z,12Z)/16:3(7Z,10Z,13Z)), prokaryotic [chloroplastMembrane] => holo-[acyl-carrier-protein] [chloroplast] + [GL0301] TG(18:2(9Z,12Z)/16:3(7Z,10Z,13Z)/18:0) [plastoglobuli]
   Genes: ATKyr_1_3G35970

251. phytyl ester synthase, EC 2.3.1.-
   [FA0706] 16:0-acp [Hexadecanoyl-[acyl-carrier-protein]] [chloroplast] + [GL0201] DG(18:1(9Z)/16:1(7Z)), prokaryotic [chloroplastMembrane] => holo-[acyl-carrier-protein] [chloroplast] + [GL0301] TG(16:0_16:1(7Z)_18:1(9Z)) [plastoglobuli]
   Genes: ATKyr_1_1G49980

252. phytyl ester synthase, EC 2.3.1.-
   [FA0706] 16:0-acp [Hexadecanoyl-[acyl-carrier-protein]] [chloroplast] + [GL0201] DG(18:1(9Z)/16:1(7Z)), prokaryotic [chloroplastMembrane] => holo-[acyl-carrier-protein] [chloroplast] + [GL0301] TG(16:0_16:1(7Z)_18:1(9Z)) [plastoglobuli]
   Genes: ATKyr_1_3G35970

253. phytyl ester synthase, EC 2.3.1.-
   [FA0706] 18:0-acp [Stearoyl-(acyl-carrier-protein)] [chloroplast] + [GL0201] DG(18:3(9Z,12Z,15Z)/16:2(7Z,10Z)), prokaryotic [chloroplastMembrane] => holo-[acyl-carrier-protein] [chloroplast] + [GL0301] TG(18:3(9Z,12Z,15Z)/16:2(7Z,10Z)/18:0) [plastoglobuli]
   Genes: ATKyr_1_1G49980

254. phytyl ester synthase, EC 2.3.1.-
   [FA0706] 18:0-acp [Stearoyl-(acyl-carrier-protein)] [chloroplast] + [GL0201] DG(18:3(9Z,12Z,15Z)/16:2(7Z,10Z)), prokaryotic [chloroplastMembrane] => holo-[acyl-carrier-protein] [chloroplast] + [GL0301] TG(18:3(9Z,12Z,15Z)/16:2(7Z,10Z)/18:0) [plastoglobuli]
   Genes: ATKyr_1_3G35970

255. phytyl ester synthase, EC 2.3.1.-
   [FA0706] 18:0-acp [Stearoyl-(acyl-carrier-protein)] [chloroplast] + [GL0201] DG(18:3(9Z,12Z,15Z)/16:3(7Z,10Z,13Z)), prokaryotic [chloroplastMembrane] => holo-[acyl-carrier-protein] [chloroplast] + [GL0301] TG(18:3(9Z,12Z,15Z)/16:3(7Z,10Z,13Z)/18:0) [plastoglobuli]
   Genes: ATKyr_1_1G49980

256. phytyl ester synthase, EC 2.3.1.-
   [FA0706] 18:0-acp [Stearoyl-(acyl-carrier-protein)] [chloroplast] + [GL0201] DG(18:3(9Z,12Z,15Z)/16:3(7Z,10Z,13Z)), prokaryotic [chloroplastMembrane] => holo-[acyl-carrier-protein] [chloroplast] + [GL0301] TG(18:3(9Z,12Z,15Z)/16:3(7Z,10Z,13Z)/18:0) [plastoglobuli]
   Genes: ATKyr_1_3G35970

257. phytyl ester synthase, EC 2.3.1.-
   [FA0706] 18:0-acp [Stearoyl-(acyl-carrier-protein)] [chloroplast] + [GL0201] DG(18:1(9Z)_18:2(9Z,12Z)) [chloroplastMembrane] => holo-[acyl-carrier-protein] [chloroplast] + [GL0301] TG(18:1(9Z)/18:2(9Z,12Z)/18:0) [plastoglobuli]
   Genes: ATKyr_1_1G49980

258. phytyl ester synthase, EC 2.3.1.-
   [FA0706] 18:0-acp [Stearoyl-(acyl-carrier-protein)] [chloroplast] + [GL0201] DG(18:1(9Z)_18:2(9Z,12Z)) [chloroplastMembrane] => holo-[acyl-carrier-protein] [chloroplast] + [GL0301] TG(18:1(9Z)/18:2(9Z,12Z)/18:0) [plastoglobuli]
   Genes: ATKyr_1_3G35970

259. phytyl ester synthase, EC 2.3.1.-
   [FA0706] 18:0-acp [Stearoyl-(acyl-carrier-protein)] [chloroplast] + [GL0201] DG(18:2(9Z,12Z)/18:2(9Z,12Z)) [chloroplastMembrane] => holo-[acyl-carrier-protein] [chloroplast] + [GL0301] TG(18:2(9Z,12Z)/18:2(9Z,12Z)/18:0) [plastoglobuli]
   Genes: ATKyr_1_1G49980

260. phytyl ester synthase, EC 2.3.1.-
   [FA0706] 18:0-acp [Stearoyl-(acyl-carrier-protein)] [chloroplast] + [GL0201] DG(18:2(9Z,12Z)/18:2(9Z,12Z)) [chloroplastMembrane] => holo-[acyl-carrier-protein] [chloroplast] + [GL0301] TG(18:2(9Z,12Z)/18:2(9Z,12Z)/18:0) [plastoglobuli]
   Genes: ATKyr_1_3G35970

261. phytyl ester synthase, EC 2.3.1.-
   [FA0706] 18:0-acp [Stearoyl-(acyl-carrier-protein)] [chloroplast] + [GL0201] DG(18:3(9Z,12Z,15Z)/18:3(9Z,12Z,15Z)) [chloroplastMembrane] => holo-[acyl-carrier-protein] [chloroplast] + [GL0301] TG(18:3(9Z,12Z,15Z)/18:3(9Z,12Z,15Z)/18:0) [plastoglobuli]
   Genes: ATKyr_1_1G49980

262. phytyl ester synthase, EC 2.3.1.-
   [FA0706] 18:0-acp [Stearoyl-(acyl-carrier-protein)] [chloroplast] + [GL0201] DG(18:3(9Z,12Z,15Z)/18:3(9Z,12Z,15Z)) [chloroplastMembrane] => holo-[acyl-carrier-protein] [chloroplast] + [GL0301] TG(18:3(9Z,12Z,15Z)/18:3(9Z,12Z,15Z)/18:0) [plastoglobuli]
   Genes: ATKyr_1_3G35970

263. phytyl ester synthase, EC 2.3.1.-
   [FA0706] 18:1(9Z)-acp [Oleoyl-(acyl-carrier-protein)] [chloroplast] + [GL0201] DG(16:0/16:0) [chloroplastMembrane] => holo-[acyl-carrier-protein] [chloroplast] + [GL0301] TG(16:0_16:0_18:1(9Z)) [plastoglobuli]
   Genes: ATKyr_1_1G49980

264. phytyl ester synthase, EC 2.3.1.-
   [FA0706] 18:1(9Z)-acp [Oleoyl-(acyl-carrier-protein)] [chloroplast] + [GL0201] DG(16:0/16:0) [chloroplastMembrane] => holo-[acyl-carrier-protein] [chloroplast] + [GL0301] TG(16:0_16:0_18:1(9Z)) [plastoglobuli]
   Genes: ATKyr_1_3G35970

265. phytyl ester synthase, EC 2.3.1.-
   [FA0706] 18:1(9Z)-acp [Oleoyl-(acyl-carrier-protein)] [chloroplast] + [GL0201] DG(16:1(7Z)_16:0) [chloroplastMembrane] => holo-[acyl-carrier-protein] [chloroplast] + [GL0301] TG(16:0_16:1(7Z)_18:1(9Z)) [plastoglobuli]
   Genes: ATKyr_1_1G49980

266. phytyl ester synthase, EC 2.3.1.-
   [FA0706] 18:1(9Z)-acp [Oleoyl-(acyl-carrier-protein)] [chloroplast] + [GL0201] DG(16:1(7Z)_16:0) [chloroplastMembrane] => holo-[acyl-carrier-protein] [chloroplast] + [GL0301] TG(16:0_16:1(7Z)_18:1(9Z)) [plastoglobuli]
   Genes: ATKyr_1_3G35970

267. phytyl ester synthase, EC 2.3.1.-
   [FA0706] 18:1(9Z)-acp [Oleoyl-(acyl-carrier-protein)] [chloroplast] + [GL0201] DG(16:1(7Z)/16:1(7Z)) [chloroplastMembrane] => holo-[acyl-carrier-protein] [chloroplast] + [GL0301] TG(16:1(7Z)_16:1(7Z)_18:1(9Z)) [plastoglobuli]
   Genes: ATKyr_1_1G49980

268. phytyl ester synthase, EC 2.3.1.-
   [FA0706] 18:1(9Z)-acp [Oleoyl-(acyl-carrier-protein)] [chloroplast] + [GL0201] DG(16:1(7Z)/16:1(7Z)) [chloroplastMembrane] => holo-[acyl-carrier-protein] [chloroplast] + [GL0301] TG(16:1(7Z)_16:1(7Z)_18:1(9Z)) [plastoglobuli]
   Genes: ATKyr_1_3G35970

269. phytyl ester synthase, EC 2.3.1.-
   [FA0706] 18:1(9Z)-acp [Oleoyl-(acyl-carrier-protein)] [chloroplast] + [GL0201] DG(16:1(7Z)_16:2(7Z,10Z)) [chloroplastMembrane] => holo-[acyl-carrier-protein] [chloroplast] + [GL0301] TG(16:1(7Z)_16:2(7Z,10Z)_18:1(9Z)) [plastoglobuli]
   Genes: ATKyr_1_1G49980

270. phytyl ester synthase, EC 2.3.1.-
   [FA0706] 18:1(9Z)-acp [Oleoyl-(acyl-carrier-protein)] [chloroplast] + [GL0201] DG(16:1(7Z)_16:2(7Z,10Z)) [chloroplastMembrane] => holo-[acyl-carrier-protein] [chloroplast] + [GL0301] TG(16:1(7Z)_16:2(7Z,10Z)_18:1(9Z)) [plastoglobuli]
   Genes: ATKyr_1_3G35970

271. phytyl ester synthase, EC 2.3.1.-
   [FA0706] 16:0-acp [Hexadecanoyl-[acyl-carrier-protein]] [chloroplast] + [GL0201] DG(16:0/18:3(9Z,12Z,15Z)), eukaryotic [chloroplastMembrane] => holo-[acyl-carrier-protein] [chloroplast] + [GL0301] TG(16:0_16:0_18:3(9Z,12Z,15Z)) [plastoglobuli]
   Genes: ATKyr_1_1G49980

272. phytyl ester synthase, EC 2.3.1.-
   [FA0706] 16:0-acp [Hexadecanoyl-[acyl-carrier-protein]] [chloroplast] + [GL0201] DG(16:0/18:3(9Z,12Z,15Z)), eukaryotic [chloroplastMembrane] => holo-[acyl-carrier-protein] [chloroplast] + [GL0301] TG(16:0_16:0_18:3(9Z,12Z,15Z)) [plastoglobuli]
   Genes: ATKyr_1_3G35970

273. galactolipid galactosyltransferase, EC 2.4.1.184
   [GL0501] MGDG(16:2(7Z,10Z)/16:3(7Z,10Z,13Z)) + [GL0501] MGDG(18:2(9Z,12Z)_18:3(9Z,12Z,15Z)) => [GL0201] DG(16:2(7Z,10Z)/16:3(7Z,10Z,13Z)) + [GL0501] DGDG(18:2(9Z,12Z)_18:3(9Z,12Z,15Z))  (chloroplastMembrane)
   KEGG R04472

274. phytyl ester synthase, EC 2.3.1.-
   [FA0706] 18:1(9Z)-acp [Oleoyl-(acyl-carrier-protein)] [chloroplast] + [GL0201] DG(16:2(7Z,10Z)/16:3(7Z,10Z,13Z)) [chloroplastMembrane] => holo-[acyl-carrier-protein] [chloroplast] + [GL0301] TG(16:2(7Z,10Z)_16:3(7Z,10Z,13Z)_18:1(9Z)) [plastoglobuli]
   Genes: ATKyr_1_1G49980

275. phytyl ester synthase, EC 2.3.1.-
   [FA0706] 18:1(9Z)-acp [Oleoyl-(acyl-carrier-protein)] [chloroplast] + [GL0201] DG(16:2(7Z,10Z)/16:3(7Z,10Z,13Z)) [chloroplastMembrane] => holo-[acyl-carrier-protein] [chloroplast] + [GL0301] TG(16:2(7Z,10Z)_16:3(7Z,10Z,13Z)_18:1(9Z)) [plastoglobuli]
   Genes: ATKyr_1_3G35970

276. phytyl ester synthase, EC 2.3.1.-
   [FA0705] CoA 18:2(9Z,12Z) [Linoleoyl-CoA] [chloroplastMembrane] + [GL0201] DG(16:2(7Z,10Z)/16:3(7Z,10Z,13Z)) [chloroplastMembrane] => Coenzyme A [chloroplast] + [GL0301] TG(16:2(7Z,10Z)_16:3(7Z,10Z,13Z)_18:2(9Z,12Z)) [plastoglobuli]
   Genes: ATKyr_1_1G49980

277. phytyl ester synthase, EC 2.3.1.-
   [FA0705] CoA 18:2(9Z,12Z) [Linoleoyl-CoA] [chloroplastMembrane] + [GL0201] DG(16:2(7Z,10Z)/16:3(7Z,10Z,13Z)) [chloroplastMembrane] => Coenzyme A [chloroplast] + [GL0301] TG(16:2(7Z,10Z)_16:3(7Z,10Z,13Z)_18:2(9Z,12Z)) [plastoglobuli]
   Genes: ATKyr_1_3G35970

278. phytyl ester synthase, EC 2.3.1.-
   [FA0705] CoA 18:3(9Z,12Z,15Z) [Linolenoyl-CoA] [chloroplastMembrane] + [GL0201] DG(16:2(7Z,10Z)/16:3(7Z,10Z,13Z)) [chloroplastMembrane] => Coenzyme A [chloroplast] + [GL0301] TG(16:2(7Z,10Z)_16:3(7Z,10Z,13Z)_18:3(9Z,12Z,15Z)) [plastoglobuli]
   Genes: ATKyr_1_1G49980

279. phytyl ester synthase, EC 2.3.1.-
   [FA0705] CoA 18:3(9Z,12Z,15Z) [Linolenoyl-CoA] [chloroplastMembrane] + [GL0201] DG(16:2(7Z,10Z)/16:3(7Z,10Z,13Z)) [chloroplastMembrane] => Coenzyme A [chloroplast] + [GL0301] TG(16:2(7Z,10Z)_16:3(7Z,10Z,13Z)_18:3(9Z,12Z,15Z)) [plastoglobuli]
   Genes: ATKyr_1_3G35970

280. phytyl ester synthase, EC 2.3.1.-
   [FA0705] CoA 16:1(7Z) [cis-hexadec-7-enoyl-CoA] [chloroplastMembrane] + [GL0201] DG(16:2(7Z,10Z)/16:3(7Z,10Z,13Z)) [chloroplastMembrane] => Coenzyme A [chloroplast] + [GL0301] TG(16:1(7Z)_16:2(7Z,10Z)_16:3(7Z,10Z,13Z)) [plastoglobuli]
   Genes: ATKyr_1_1G49980

281. phytyl ester synthase, EC 2.3.1.-
   [FA0705] CoA 16:1(7Z) [cis-hexadec-7-enoyl-CoA] [chloroplastMembrane] + [GL0201] DG(16:2(7Z,10Z)/16:3(7Z,10Z,13Z)) [chloroplastMembrane] => Coenzyme A [chloroplast] + [GL0301] TG(16:1(7Z)_16:2(7Z,10Z)_16:3(7Z,10Z,13Z)) [plastoglobuli]
   Genes: ATKyr_1_3G35970

282. phytyl ester synthase, EC 2.3.1.-
   [FA0705] CoA 16:2(7Z,10Z) [(7Z,10Z)-Hexadecadienoyl-CoA] [chloroplastMembrane] + [GL0201] DG(16:2(7Z,10Z)/16:3(7Z,10Z,13Z)) [chloroplastMembrane] => Coenzyme A [chloroplast] + [GL0301] TG(16:2(7Z,10Z)_16:2(7Z,10Z)_16:3(7Z,10Z,13Z)) [plastoglobuli]
   Genes: ATKyr_1_1G49980

283. phytyl ester synthase, EC 2.3.1.-
   [FA0705] CoA 16:2(7Z,10Z) [(7Z,10Z)-Hexadecadienoyl-CoA] [chloroplastMembrane] + [GL0201] DG(16:2(7Z,10Z)/16:3(7Z,10Z,13Z)) [chloroplastMembrane] => Coenzyme A [chloroplast] + [GL0301] TG(16:2(7Z,10Z)_16:2(7Z,10Z)_16:3(7Z,10Z,13Z)) [plastoglobuli]
   Genes: ATKyr_1_3G35970

284. phytyl ester synthase, EC 2.3.1.-
   [FA0705] CoA 16:3(7Z,10Z,13Z) [(7Z,10Z,13Z)-Hexadecatrienoyl-CoA] [chloroplastMembrane] + [GL0201] DG(16:2(7Z,10Z)/16:3(7Z,10Z,13Z)) [chloroplastMembrane] => Coenzyme A [chloroplast] + [GL0301] TG(16:2(7Z,10Z)/16:3(7Z,10Z,13Z)/16:3(7Z,10Z,13Z)) [plastoglobuli]
   Genes: ATKyr_1_1G49980

285. phytyl ester synthase, EC 2.3.1.-
   [FA0705] CoA 16:3(7Z,10Z,13Z) [(7Z,10Z,13Z)-Hexadecatrienoyl-CoA] [chloroplastMembrane] + [GL0201] DG(16:2(7Z,10Z)/16:3(7Z,10Z,13Z)) [chloroplastMembrane] => Coenzyme A [chloroplast] + [GL0301] TG(16:2(7Z,10Z)/16:3(7Z,10Z,13Z)/16:3(7Z,10Z,13Z)) [plastoglobuli]
   Genes: ATKyr_1_3G35970

286. phytyl ester synthase, EC 2.3.1.-
   [FA0706] 16:0-acp [Hexadecanoyl-[acyl-carrier-protein]] [chloroplast] + [GL0201] DG(16:2(7Z,10Z)/16:3(7Z,10Z,13Z)) [chloroplastMembrane] => holo-[acyl-carrier-protein] [chloroplast] + [GL0301] TG(16:2(7Z,10Z)/16:3(7Z,10Z,13Z)/16:0) [plastoglobuli]
   Genes: ATKyr_1_1G49980

287. phytyl ester synthase, EC 2.3.1.-
   [FA0706] 16:0-acp [Hexadecanoyl-[acyl-carrier-protein]] [chloroplast] + [GL0201] DG(16:2(7Z,10Z)/16:3(7Z,10Z,13Z)) [chloroplastMembrane] => holo-[acyl-carrier-protein] [chloroplast] + [GL0301] TG(16:2(7Z,10Z)/16:3(7Z,10Z,13Z)/16:0) [plastoglobuli]
   Genes: ATKyr_1_3G35970

288. phytyl ester synthase, EC 2.3.1.-
   [FA0706] 18:0-acp [Stearoyl-(acyl-carrier-protein)] [chloroplast] + [GL0201] DG(16:2(7Z,10Z)/16:3(7Z,10Z,13Z)) [chloroplastMembrane] => holo-[acyl-carrier-protein] [chloroplast] + [GL0301] TG(16:2(7Z,10Z)/16:3(7Z,10Z,13Z)/18:0) [plastoglobuli]
   Genes: ATKyr_1_1G49980

289. phytyl ester synthase, EC 2.3.1.-
   [FA0706] 18:0-acp [Stearoyl-(acyl-carrier-protein)] [chloroplast] + [GL0201] DG(16:2(7Z,10Z)/16:3(7Z,10Z,13Z)) [chloroplastMembrane] => holo-[acyl-carrier-protein] [chloroplast] + [GL0301] TG(16:2(7Z,10Z)/16:3(7Z,10Z,13Z)/18:0) [plastoglobuli]
   Genes: ATKyr_1_3G35970

290. galactolipid galactosyltransferase, EC 2.4.1.184
   [GL0501] MGDG(18:2(9Z,12Z)_18:3(9Z,12Z,15Z)) + [GL0501] MGDG(16:0/18:2(9Z,12Z)), eukaryotic => [GL0201] DG(18:2(9Z,12Z)_18:3(9Z,12Z,15Z)) + [GL0501] DGDG(16:0/18:2(9Z,12Z)), eukaryotic  (chloroplastMembrane)
   KEGG R04472

291. phytyl ester synthase, EC 2.3.1.-
   [FA0706] 18:1(9Z)-acp [Oleoyl-(acyl-carrier-protein)] [chloroplast] + [GL0201] DG(18:2(9Z,12Z)_18:3(9Z,12Z,15Z)) [chloroplastMembrane] => holo-[acyl-carrier-protein] [chloroplast] + [GL0301] TG(18:1(9Z)_18:2(9Z,12Z)_18:3(9Z,12Z,15Z)) [plastoglobuli]
   Genes: ATKyr_1_1G49980

292. phytyl ester synthase, EC 2.3.1.-
   [FA0706] 18:1(9Z)-acp [Oleoyl-(acyl-carrier-protein)] [chloroplast] + [GL0201] DG(18:2(9Z,12Z)_18:3(9Z,12Z,15Z)) [chloroplastMembrane] => holo-[acyl-carrier-protein] [chloroplast] + [GL0301] TG(18:1(9Z)_18:2(9Z,12Z)_18:3(9Z,12Z,15Z)) [plastoglobuli]
   Genes: ATKyr_1_3G35970

293. phytyl ester synthase, EC 2.3.1.-
   [FA0705] CoA 18:2(9Z,12Z) [Linoleoyl-CoA] [chloroplastMembrane] + [GL0201] DG(18:2(9Z,12Z)_18:3(9Z,12Z,15Z)) [chloroplastMembrane] => Coenzyme A [chloroplast] + [GL0301] TG(18:2(9Z,12Z)_18:2(9Z,12Z)_18:3(9Z,12Z,15Z)) [plastoglobuli]
   Genes: ATKyr_1_1G49980

294. phytyl ester synthase, EC 2.3.1.-
   [FA0705] CoA 18:2(9Z,12Z) [Linoleoyl-CoA] [chloroplastMembrane] + [GL0201] DG(18:2(9Z,12Z)_18:3(9Z,12Z,15Z)) [chloroplastMembrane] => Coenzyme A [chloroplast] + [GL0301] TG(18:2(9Z,12Z)_18:2(9Z,12Z)_18:3(9Z,12Z,15Z)) [plastoglobuli]
   Genes: ATKyr_1_3G35970

295. phytyl ester synthase, EC 2.3.1.-
   [FA0705] CoA 18:3(9Z,12Z,15Z) [Linolenoyl-CoA] [chloroplastMembrane] + [GL0201] DG(18:2(9Z,12Z)_18:3(9Z,12Z,15Z)) [chloroplastMembrane] => Coenzyme A [chloroplast] + [GL0301] TG(18:2(9Z,12Z)_18:3(9Z,12Z,15Z)_18:3(9Z,12Z,15Z)) [plastoglobuli]
   Genes: ATKyr_1_1G49980

296. phytyl ester synthase, EC 2.3.1.-
   [FA0705] CoA 18:3(9Z,12Z,15Z) [Linolenoyl-CoA] [chloroplastMembrane] + [GL0201] DG(18:2(9Z,12Z)_18:3(9Z,12Z,15Z)) [chloroplastMembrane] => Coenzyme A [chloroplast] + [GL0301] TG(18:2(9Z,12Z)_18:3(9Z,12Z,15Z)_18:3(9Z,12Z,15Z)) [plastoglobuli]
   Genes: ATKyr_1_3G35970

297. phytyl ester synthase, EC 2.3.1.-
   [FA0706] 16:0-acp [Hexadecanoyl-[acyl-carrier-protein]] [chloroplast] + [GL0201] DG(18:2(9Z,12Z)_18:3(9Z,12Z,15Z)) [chloroplastMembrane] => holo-[acyl-carrier-protein] [chloroplast] + [GL0301] TG(16:0_18:2(9Z,12Z)_18:3(9Z,12Z,15Z)) [plastoglobuli]
   Genes: ATKyr_1_1G49980

298. phytyl ester synthase, EC 2.3.1.-
   [FA0706] 16:0-acp [Hexadecanoyl-[acyl-carrier-protein]] [chloroplast] + [GL0201] DG(18:2(9Z,12Z)_18:3(9Z,12Z,15Z)) [chloroplastMembrane] => holo-[acyl-carrier-protein] [chloroplast] + [GL0301] TG(16:0_18:2(9Z,12Z)_18:3(9Z,12Z,15Z)) [plastoglobuli]
   Genes: ATKyr_1_3G35970

299. phytyl ester synthase, EC 2.3.1.-
   [FA0705] CoA 16:1(7Z) [cis-hexadec-7-enoyl-CoA] [chloroplastMembrane] + [GL0201] DG(18:2(9Z,12Z)_18:3(9Z,12Z,15Z)) [chloroplastMembrane] => Coenzyme A [chloroplast] + [GL0301] TG(16:1(7Z)_18:2(9Z,12Z)_18:3(9Z,12Z,15Z)) [plastoglobuli]
   Genes: ATKyr_1_1G49980

300. phytyl ester synthase, EC 2.3.1.-
   [FA0705] CoA 16:1(7Z) [cis-hexadec-7-enoyl-CoA] [chloroplastMembrane] + [GL0201] DG(18:2(9Z,12Z)_18:3(9Z,12Z,15Z)) [chloroplastMembrane] => Coenzyme A [chloroplast] + [GL0301] TG(16:1(7Z)_18:2(9Z,12Z)_18:3(9Z,12Z,15Z)) [plastoglobuli]
   Genes: ATKyr_1_3G35970

301. phytyl ester synthase, EC 2.3.1.-
   [FA0705] CoA 16:2(7Z,10Z) [(7Z,10Z)-Hexadecadienoyl-CoA] [chloroplastMembrane] + [GL0201] DG(18:2(9Z,12Z)_18:3(9Z,12Z,15Z)) [chloroplastMembrane] => Coenzyme A [chloroplast] + [GL0301] TG(16:2(7Z,10Z)_18:2(9Z,12Z)_18:3(9Z,12Z,15Z)) [plastoglobuli]
   Genes: ATKyr_1_1G49980

302. phytyl ester synthase, EC 2.3.1.-
   [FA0705] CoA 16:2(7Z,10Z) [(7Z,10Z)-Hexadecadienoyl-CoA] [chloroplastMembrane] + [GL0201] DG(18:2(9Z,12Z)_18:3(9Z,12Z,15Z)) [chloroplastMembrane] => Coenzyme A [chloroplast] + [GL0301] TG(16:2(7Z,10Z)_18:2(9Z,12Z)_18:3(9Z,12Z,15Z)) [plastoglobuli]
   Genes: ATKyr_1_3G35970

303. phytyl ester synthase, EC 2.3.1.-
   [FA0705] CoA 16:3(7Z,10Z,13Z) [(7Z,10Z,13Z)-Hexadecatrienoyl-CoA] [chloroplastMembrane] + [GL0201] DG(18:2(9Z,12Z)_18:3(9Z,12Z,15Z)) [chloroplastMembrane] => Coenzyme A [chloroplast] + [GL0301] TG(16:3(7Z,10Z,13Z)_18:2(9Z,12Z)_18:3(9Z,12Z,15Z)) [plastoglobuli]
   Genes: ATKyr_1_1G49980

304. phytyl ester synthase, EC 2.3.1.-
   [FA0705] CoA 16:3(7Z,10Z,13Z) [(7Z,10Z,13Z)-Hexadecatrienoyl-CoA] [chloroplastMembrane] + [GL0201] DG(18:2(9Z,12Z)_18:3(9Z,12Z,15Z)) [chloroplastMembrane] => Coenzyme A [chloroplast] + [GL0301] TG(16:3(7Z,10Z,13Z)_18:2(9Z,12Z)_18:3(9Z,12Z,15Z)) [plastoglobuli]
   Genes: ATKyr_1_3G35970

305. phytyl ester synthase, EC 2.3.1.-
   [FA0706] 18:0-acp [Stearoyl-(acyl-carrier-protein)] [chloroplast] + [GL0201] DG(18:2(9Z,12Z)_18:3(9Z,12Z,15Z)) [chloroplastMembrane] => holo-[acyl-carrier-protein] [chloroplast] + [GL0301] TG(18:2(9Z,12Z)/18:3(9Z,12Z,15Z)/18:0) [plastoglobuli]
   Genes: ATKyr_1_1G49980

306. phytyl ester synthase, EC 2.3.1.-
   [FA0706] 18:0-acp [Stearoyl-(acyl-carrier-protein)] [chloroplast] + [GL0201] DG(18:2(9Z,12Z)_18:3(9Z,12Z,15Z)) [chloroplastMembrane] => holo-[acyl-carrier-protein] [chloroplast] + [GL0301] TG(18:2(9Z,12Z)/18:3(9Z,12Z,15Z)/18:0) [plastoglobuli]
   Genes: ATKyr_1_3G35970